One subsystem of Clostridium scindens ATCC 35704 (cgj-tang/MAMBO_MCMC_run), a genome-scale metabolic model of [Clostridium] scindens ATCC 35704: 6 reactions and 6 genes.
The model file names no subsystems; reactions are grouped by the subsystem or pathway that their identifiers have in BiGG, VMH, KEGG or MetaCyc, so a group may be only a fragment of its pathway.

1. phosphoserine transaminase, EC 2.6.1.52
   3-phosphonatooxypyruvate(3-) + L-glutamate(1-) => 2-Oxoglutarate + O-Phospho-L-serine  (cytosol)
   Genes: 411468.9.peg.1385

2. phosphoserine phosphatase (L-serine), EC 3.1.3.3
   H2O + O-Phospho-L-serine => phosphate + L-serine  (cytosol)

3. glycine hydroxymethyltransferase, reversible, EC 2.1.2.1
   L-serine + 5,6,7,8-Tetrahydrofolate <=> Glycine + H2O + 5,10-Methylenetetrahydrofolate  (cytosol)
   Genes: 411468.9.peg.54

4. glycine C-acetyltransferase, EC 2.3.1.29
   Acetyl-CoA + Glycine <=> L-2-amino-3-oxobutanoic acid + CoA  (cytosol)
   Genes: 411468.9.peg.1908

5. d_Serine deaminase, EC 4.3.1.18
   D-serine => Ammonium + pyruvate  (cytosol)
   Genes: 0000000.0.peg.2817

6. L-threonine dehydrogenase, EC 1.1.1.103
   NAD+ + L-threonine => L-2-amino-3-oxobutanoic acid + H+ + NADH  (cytosol)
   Genes: 411468.9.peg.1909 or 411468.9.peg.2563

Genes: 411468.9.peg.54, 411468.9.peg.1908, 411468.9.peg.1385, 0000000.0.peg.2817, 411468.9.peg.1909, 411468.9.peg.2563

Subsystem: Glycine and Serine Metabolism